Streptomycin biosynthesis in Streptomyces coelicolor A3(2)
Subsystem of KBase model GCF_000203835.1, a genome-scale metabolic model of Streptomyces coelicolor A3(2). It holds 7 reactions and 9 genes.
The model file names no subsystems; reactions are grouped by the subsystem or pathway that their identifiers have in BiGG, VMH, KEGG or MetaCyc, so a group may be only a fragment of its pathway.

- H2O + Inositol 3-phosphate -> Phosphate + L-Inositol in the cytosol. 1D-myo-Inositol 3-phosphate phosphohydrolase (EC 3.1.3.25), encoded by SCO0479 and SCO5860.
- NAD + L-Inositol <-> NADH + H+ + 2-Inosose in the cytosol. myo-Inositol:NAD+ 2-oxidoreductase (EC 1.1.1.18), encoded by SCO6988 and SCO0387 and SCO7254.
- ATP + D-Glucose <-> ADP + H+ + D-glucose-6-phosphate in the cytosol. ATP:D-glucose 6-phosphotransferase (EC 2.7.1.1, 2.7.1.2), encoded by SCO2126.
- Glucose-1-phosphate + TTP -> PPi + dTDPglucose in the cytosol. dTTP:alpha-D-glucose-1-phosphate thymidylyltransferase (EC 2.7.7.24), no gene assigned.
- dTDPglucose -> H2O + dTDP-4-oxo-6-deoxy-D-glucose in the cytosol. dTDPglucose 4,6-hydro-lyase (EC 4.2.1.46), encoded by SCO7370 and SCO0749.
- dTDP-4-oxo-6-deoxy-D-glucose <-> dTDP-4-oxo-L-rhamnose in the cytosol. dTDP-4-dehydro-6-deoxy-D-glucose 3,5-epimerase (EC 5.1.3.13), encoded by SCO0400.
- NADPH + H+ + dTDP-4-oxo-L-rhamnose -> NADP + dTDP-rhamnose in the cytosol. dTDP-6-deoxy-L-mannose:NADP+ 4-oxidoreductase (EC 1.1.1.133), no gene assigned.